Chloroalkane and chloroalkene degradation in Streptococcus pyogenes NZ131
Subsystem of 471876.6 (emmamglass/Bacterial_Pathogens_GENRE_Database), a genome-scale metabolic model of Streptococcus pyogenes NZ131. It holds 7 reactions and 5 genes.
The model file names no subsystems; reactions are grouped by the subsystem or pathway that their identifiers have in BiGG, VMH, KEGG or MetaCyc, so a group may be only a fragment of its pathway.
Identifiers like sult:FA592_00015 are KEGG genes, often of other species, which seem to stand in for this genome's matching genes.

1. rxn03790, EC 1.97.1.8
   PCE + H+ <=> TCE + Cl-  (cytosol)
   Genes: sult:FA592_00015

2. rxn03792, EC 1.97.1.8
   H+ + TCE <=> cis-1,2-Dichloroethene + Cl-  (cytosol)
   Genes: sult:FA592_00015

3. rxn03791, EC 1.97.1.8
   H+ + TCE <=> trans-1,2-Dichloroethene + Cl-  (cytosol)
   Genes: sult:FA592_00015

4. cis-1,3-Dichloropropene chlorohydrolase, EC 3.8.1.5
   cis-1,3-Dichloropropene + H2O <=> H+ + Cl- + cis-3-Chloro-2-propene-1-ol  (cytosol)
   Genes: dia:Dtpsy_1592

5. 1,2-Dichloroethane halidohydrolase, EC 3.8.1.5
   Dutch liquid + H2O <=> 2-Chloroethanol + H+ + Cl-  (cytosol)
   Genes: dia:Dtpsy_1592

6. trans-1,3-Dichloropropene chlorohydrolase, EC 3.8.1.5
   trans-1,3-Dichloropropene + H2O <=> trans-3-Chloro-2-propene-1-ol + H+ + Cl-  (cytosol)
   Genes: dia:Dtpsy_1592

7. cis-3-Chloro-2-propene-1-ol:NAD+ oxidoreductase, EC 1.1.1.1
   cis-3-Chloro-2-propene-1-ol + NAD <=> cis-3-Chloroallyl aldehyde + NADH + H+  (cytosol)
   Genes: soz:Spy49_0038 or spb:M28_Spy0040 or std:SPPN_10495

Genes: soz:Spy49_0038, spb:M28_Spy0040, std:SPPN_10495, sult:FA592_00015, dia:Dtpsy_1592